Purine synthesis in Acinetobacter baumannii ABNIH25
Subsystem of AGORA2 Acinetobacter baumannii ABNIH25, a genome-scale metabolic model of Acinetobacter baumannii ABNIH25, version 2.01. It holds 12 reactions and 11 genes.

- N6-(1,2-Dicarboxyethyl)-AMP ⇌ AMP + Fumarate in the cytosol. adenylsuccinate lyase (EC 4.3.2.2), encoded by ABNIH25_RS36945. Rhea 16856; KEGG R01083; MetaNetX MNXR95493.
- (S)-2-[5-Amino-1-(5-phospho-D-ribosyl)imidazole-4-carboxamido]succinate ⇌ 5-Amino-1-(5-Phospho-D-ribosyl)imidazole-4-carboxamide + Fumarate in the cytosol. adenylosuccinate lyase (EC 4.3.2.2), encoded by ABNIH25_RS36945. MetaNetX MNXR95494.
- 10-Formyltetrahydrofolate + 5-Amino-1-(5-Phospho-D-ribosyl)imidazole-4-carboxamide ⇌ 5-Formamido-1-(5-phospho-D-ribosyl)imidazole-4-carboxamide + 5,6,7,8-Tetrahydrofolate in the cytosol. Phosphoribosylaminoimidazolecarboxamide Formyltransferase (EC 2.1.2.3), encoded by 1224165.3.646_12.peg. Rhea 22195; KEGG R04560; MetaNetX MNXR95639.
- Water + IMP ⇌ 5-Formamido-1-(5-phospho-D-ribosyl)imidazole-4-carboxamide in the cytosol. IMP Cyclohydrolase (EC 2.1.2.3, 3.5.4.10), encoded by 1224165.3.646_12.peg. Rhea 18448; KEGG R01127; MetaNetX MNXR100783.
- L-glutamine + Water + 5-Phospho-alpha-D-ribose 1-diphosphate → L-glutamate + Diphosphate + 5-Phospho-beta-D-ribosylamine in the cytosol. Glutamine Phosphoribosyldiphosphate Amidotransferase (EC 2.4.2.14), encoded by 1224165.3.708.peg. Rhea 14908; KEGG R01072; MetaNetX MNXR100287.
- ATP + Glycine + 5-Phospho-beta-D-ribosylamine → ADP + N1-(5-Phospho-D-ribosyl)glycinamide + proton + hydrogenphosphate in the cytosol. phosphoribosylglycinamide synthetase (EC 6.3.4.13), encoded by 1224165.3.647.peg. MetaNetX MNXR69784.
- 10-Formyltetrahydrofolate + N1-(5-Phospho-D-ribosyl)glycinamide → N2-Formyl-N1-(5-phospho-D-ribosyl)glycinamide + proton + 5,6,7,8-Tetrahydrofolate in the cytosol. phosphoribosylglycinamide formyltransferase, irreversible (EC 2.1.2.2), encoded by 1224165.3.2925_4.peg or 1224165.3.3396_3.peg. MetaNetX MNXR2551.
- ATP + N2-Formyl-N1-(5-phospho-D-ribosyl)glycinamide + L-glutamine + Water → ADP + 2-(Formamido)-N1-(5-phospho-D-ribosyl)acetamidine + L-glutamate + proton + hydrogenphosphate in the cytosol. Phosphoribosylformylglycinamidine Synthase (EC 6.3.5.3), encoded by 1224165.3.3418_5_6.peg or 1224165.3.3418_5_6.peg. MetaNetX MNXR103165.
- ATP + 2-(Formamido)-N1-(5-phospho-D-ribosyl)acetamidine → ADP + 5-amino-1-(5-phospho-D-ribosyl)imidazole + 2 proton + hydrogenphosphate in the cytosol. phosphoribosylaminoimidazole synthase (EC 6.3.3.1), encoded by 1224165.3.3397_8.peg. MetaNetX MNXR103157.
- 5-amino-1-(5-phospho-D-ribosyl)imidazole + ATP + Bicarbonate → 5-amino-1-(5-phospho-D-ribosyl)imidazole-4-carboxylate + ADP + proton + hydrogenphosphate in the cytosol. Phosphoribosylaminoimidazole carboxylase (EC 4.1.1.21), encoded by 1224165.3.1658_9.peg. MetaNetX MNXR79878.
- 5-amino-1-(5-phospho-D-ribosyl)imidazole-4-carboxylate + L-aspartate + ATP → (S)-2-[5-Amino-1-(5-phospho-D-ribosyl)imidazole-4-carboxamido]succinate + ADP + proton + hydrogenphosphate in the cytosol. phosphoribosylaminoimidazolesuccinocarboxamide synthase (EC 6.3.2.6), encoded by 1224165.3.873_10.peg. MetaNetX MNXR103158.
- ATP + Formate + N1-(5-Phospho-D-ribosyl)glycinamide → ADP + N2-Formyl-N1-(5-phospho-D-ribosyl)glycinamide + proton + hydrogenphosphate in the cytosol. GAR transformylase-T (EC 2.1.2.-), encoded by ABNIH25_RS34000. MetaNetX MNXR2552.